Starch and sucrose metabolism in an organism or community that the file does not name
Subsystem of iNF517_reducedFVA_splitted (gabrieletaz/MINN), a genome-scale metabolic model of an organism or community that the file does not name. It holds 3 reactions and 1 gene.
The model file names no subsystems; reactions are grouped by the subsystem or pathway that their identifiers have in BiGG, VMH, KEGG or MetaCyc, so a group may be only a fragment of its pathway.

1. Alpha glucosidase (MALT), EC 3.2.1.20
   H2O + Maltose → 2 D-Glucose  (cytosol)
   Genes: LLMG_RS03845

2. Maltose phosphorylase (MPL_rev), EC 2.4.1.8
   Beta D Glucose 1 phosphate + D-Glucose → Maltose + Phosphate  (cytosol)

3. Maltose phosphorylase (MPL_fwd), EC 2.4.1.8
   Maltose + Phosphate → Beta D Glucose 1 phosphate + D-Glucose  (cytosol)